One subsystem of bin18.mdl (vicru93/Community-scale-metabolic-modelling-in-AD), a genome-scale metabolic model of an organism or community that the file does not name: 3 reactions and 2 genes.
The model file names no subsystems; reactions are grouped by the subsystem or pathway that their identifiers have in BiGG, VMH, KEGG or MetaCyc, so a group may be only a fragment of its pathway.

1. acyl-[acyl-carrier-protein] synthetase  (n-C16:1), EC 6.2.1.20
   ATP + ACP + hexadecenoate => PPi + AMP + 2 H+ + Hexadecenoyl-ACP  (cytosol)
   Genes: bin18.fa_assembly.RAST.CDS.1134 and bin18.fa_assembly.RAST.CDS.1134_mRNA

2. laurate-[acyl-carrier-protein] ligase, EC 6.2.1.20
   ATP + ddca + ACP => PPi + AMP + H+ + Dodecanoyl-ACP  (cytosol)
   Genes: bin18.fa_assembly.RAST.CDS.1134 and bin18.fa_assembly.RAST.CDS.1134_mRNA

3. acyl-[acyl-carrier-protein] synthetase  (n-C14:1), EC 6.2.1.20
   ATP + ACP + tetradecenoate => PPi + AMP + 2 H+ + Tetradecenoyl-ACP  (cytosol)
   Genes: bin18.fa_assembly.RAST.CDS.1134 and bin18.fa_assembly.RAST.CDS.1134_mRNA

Subsystem: Cell Envelope Biosynthesis